One subsystem of ptrich_4.1 (samseaver/Biochem_Informed_Mechanistic_Gradient_Opt), a genome-scale metabolic model of an organism or community that the file does not name: 15 reactions and 25 genes.
The model file names no subsystems; reactions are grouped by the subsystem or pathway that their identifiers have in BiGG, VMH, KEGG or MetaCyc, so a group may be only a fragment of its pathway.

reaction | equation | compartment | EC | gene rule | PMID
5-Aminolevulinate hydro-lyase(adding 5-aminolevulinate and | 2 5-Aminolevulinate => 2 H2O + H+ + Porphobilinogen | stroma | 4.2.1.24 | Potri.002G082300 | -
Porphobilinogen ammonia-lyase (polymerizing) | H2O + 4 Porphobilinogen => 4 NH3 + Hydroxymethylbilane | stroma | 2.5.1.61, 4.3.1.8 | Potri.007G072500 or Potri.005G091600 | -
Hydroxymethylbilane hydro-lyase(cyclizing) | Hydroxymethylbilane <=> H2O + UroporphyrinogenIII | stroma | 4.2.1.75 | Potri.014G034700 | -
Uroporphyrinogen-III carboxy-lyase | 4 H+ + UroporphyrinogenIII => 4 CO2 + CoproporphyrinogenIII | stroma | 4.1.1.37 | Potri.019G048900 or Potri.001G390800 | -
Coproporphyrinogen:oxygen oxidoreductase(decarboxylating) | O2 + 2 H+ + CoproporphyrinogenIII => 2 H2O + 2 CO2 + ProtoporphyrinogenIX | stroma | 1.3.3.3 | Potri.011G023900 | -
Protoporphyrinogen-IX:oxygen oxidoreductase | 3 O2 + 2 ProtoporphyrinogenIX <=> 6 H2O + 2 Protoporphyrin | stroma | 1.3.3.4 | Potri.002G186300 or Potri.014G111600 | -
Protoporphyrin ferro-lyase | Protoporphyrin + Fe2+ <=> Heme + 2 H+ | stroma | 4.99.1.1 | Potri.004G138400 or Potri.T010900 or Potri.006G232100 or Potri.T010901 | -
Mg-protoporphyrin IX magnesium-lyase | H2O + ATP + Mg + Protoporphyrin <=> ADP + Phosphate + 3 H+ + Mg-protoporphyrin IX | stroma | 6.6.1.1 | Potri.009G049400 or Potri.006G051100 or Potri.004G053400 or Potri.011G063400 | -
S-adenosyl-L-methionine:magnesium-protoporphyrin-IX | S-Adenosyl-L-methionine + H+ + Mg-protoporphyrin IX <=> S-Adenosyl-homocysteine + Mg-Protoporphyrin IX 13-monomethyl ester | stroma | 2.1.1.11 | Potri.012G106600 | -
magnesium-protoporphyrin-IX 13-monomethyl ester,NADPH:oxygen | NADPH + O2 + H+ + Mg-Protoporphyrin IX 13-monomethyl ester <=> H2O + NADP + 13(1)-Hydroxy-Mg-protoporphyrin IX 13-monomethyl ester | stroma | 1.14.13.81 | Potri.006G027300 or Potri.016G025000 | -
magnesium-protoporphyrin-IX 13-monomethyl ester,NADPH:oxygen | NADPH + O2 + 13(1)-Hydroxy-Mg-protoporphyrin IX 13-monomethyl ester <=> 2 H2O + NADP + 13(1)-Oxo-Mg-protoporphyrin IX 13-monomethyl ester | stroma | 1.14.13.81 | Potri.006G027300 or Potri.016G025000 | -
magnesium-protoporphyrin-IX 13-monomethyl ester,NADPH:oxygen | NADPH + O2 + H+ + 13(1)-Oxo-Mg-protoporphyrin IX 13-monomethyl ester <=> 2 H2O + NADP + Divinylprotochlorophyllide | stroma | 1.14.13.81 | Potri.006G027300 or Potri.016G025000 | -
(S)-4-Amino-5-oxopentanoate 4,5-aminomutase | 5-Aminolevulinate <=> L-Glutamate1-semialdehyde | stroma | 5.4.3.8 | Potri.012G103002 or Potri.015G101100 | -
S-Adenosyl-L-methionine:uroporphyrin-III C-methyltransferase | 2 H+ + Siroheme <=> Sirohydrochlorin + Fe2+ | stroma | 4.99.1.4 | Potri.001G178800 | -
chlorophyllide-a:phytyl-diphosphate phytyltransferase | H+ + Chlorophyllide + Phytyl diphosphate <=> PPi + Chlorophyll a | stroma | 2.5.1.62 | Potri.006G102100 or Potri.016G119400 | -

Subsystem: Porphyrin and chlorophyll metabolism